One subsystem of AGORA 1.03 Filifactor alocis ATCC 35896, a genome-scale metabolic model of Filifactor alocis ATCC 35896: 6 reactions and 6 genes.

1. Methylmalonyl-CoA mutase
   Succinyl-CoA <-> (R)-methylmalonyl-CoA(5-)  (cytosol)
   Genes: g.26890.CDS.171

2. 3-Oxopropanoate:NADP+ oxidoreductase (decarboxylating, CoA-acetylating)
   CoA + 3-oxopropanoate + NADP+ <-> H+ + Malonyl-CoA + NADPH  (cytosol)
   Genes: g.26890.CDS.288

3. Malonyl CoA pyruvate carboxytransferase
   Malonyl-CoA + pyruvate <-> Acetyl-CoA + Oxaloacetate  (cytosol)
   Genes: g.26890.CDS.1478

4. S 2 Methyl 3 oxopropanoyl CoA pyruvate carboxyltransferase
   (S)-methylmalonyl-CoA(5-) + pyruvate <-> Oxaloacetate + Propanoyl-CoA  (cytosol)
   Genes: g.26890.CDS.1478

5. Phosphate acetyltransferase, EC 2.3.1.222, 2.3.1.8
   phosphate + Propanoyl-CoA -> CoA + Propanoyl phosphate  (cytosol)
   Genes: g.26890.CDS.1256

6. Propionate kinase, EC 2.7.2.15
   ADP + Propanoyl phosphate <-> ATP + propionate  (cytosol)
   Genes: g.26890.CDS.23 or g.26890.CDS.1167

Subsystem: Propanoate metabolism